TBhypo3463_SEED_model (joshamilton/Hamilton_acI_2017): Fructose and mannose metabolism
Organism: an organism or community that the file does not name
4 reactions and 5 genes.
The model file names no subsystems; reactions are grouped by the subsystem or pathway that their identifiers have in BiGG, VMH, KEGG or MetaCyc, so a group may be only a fragment of its pathway.

1. L-Rhamnose ketol-isomerase (rxn01761_c0), EC 5.3.1.14
   L-Rhamnose <-> L-Rhamnulose  (cytosol_0)
   Genes: TBhypo3463_CDS_1330

2. ATP:L-rhamnulose 1-phosphotransferase (rxn02161_c0), EC 2.7.1.5
   ATP + L-Rhamnulose <-> L-Rhamnulose 1-phosphate + ADP  (cytosol_0)
   Genes: TBhypo3463_CDS_1411

3. L-Rhamnulose-1-phosphate lactaldehyde-lyase (rxn01621_c0), EC 4.1.2.19
   L-Rhamnulose 1-phosphate <-> L-Lactaldehyde + Glycerone-phosphate  (cytosol_0)
   Genes: TBhypo3463_CDS_1412 and TBhypo3463_CDS_1412

4. D-Mannose 6-phosphate 1,6-phosphomutase (rxn01329_c0), EC 5.4.2.8
   D-mannose-6-phosphate <-> D-Mannose1-phosphate  (cytosol_0)
   Genes: TBhypo3463_CDS_1892 or TBhypo3463_CDS_1572